A KEGG organism pathway
Organism: Achromobacter sp. E1 (Prokaryotes > Bacteria > Betaproteobacteria > Achromobacter)
Genes are placed on KEGG's reference pathway by orthology. The organism may not use every step.
Only part of this genome's gene assignments is listed here. (part 1 of 2)

[Reaction sequence 1 (genes listed for only part of it)]
1. Oxaloacetate + Propanoyl-CoA <=> 2-Methylcitrate. 2-Methylcitrate + CoA <=> Propanoyl-CoA + Oxaloacetate + H2O (R00931, EC 2.3.3.5). Catalysed by 2-methylcitrate synthase: prpC (V6V88_06665).
2. 2-Methylcitrate <=> 2-Methyl-trans-aconitate. 2-Methylcitrate <=> 2-Methyl-trans-aconitate + H2O (R11263, EC 4.2.1.117). Catalysed by 2-methylcitrate dehydratase (2-methyl-trans-aconitate forming): acnD (V6V88_24165).
3. 2-Methyl-trans-aconitate <=> (Z)-But-2-ene-1,2,3-tricarboxylate (R11264, EC 5.3.3.-). Catalysed by 2-methylaconitate isomerase: prpF (V6V88_24170).
4. (Z)-But-2-ene-1,2,3-tricarboxylate <=> (2S,3R)-3-Hydroxybutane-1,2,3-tricarboxylate. (2S,3R)-3-Hydroxybutane-1,2,3-tricarboxylate <=> (Z)-But-2-ene-1,2,3-tricarboxylate + H2O (R04425, EC 4.2.1.99). Catalysed by aconitate hydratase 2 / 2-methylisocitrate dehydratase: acnB (V6V88_18005); aconitate hydratase A / 2-methylisocitrate dehydratase: acnA (V6V88_18030).
5. (2S,3R)-3-Hydroxybutane-1,2,3-tricarboxylate <=> Succinate. (2S,3R)-3-Hydroxybutane-1,2,3-tricarboxylate <=> Pyruvate + Succinate (R00409, EC 4.1.3.30). Catalysed by isocitrate/methylisocitrate lyase: aceA (V6V88_17740); methylisocitrate lyase: prpB (V6V88_06670).
6. Succinate <=> Fumarate. Quinone + Succinate <=> Hydroquinone + Fumarate (R02164, EC 1.3.5.1). Catalysed by succinate dehydrogenase flavoprotein subunit: sdhA (V6V88_06695); succinate dehydrogenase cytochrome b subunit: sdhC (V6V88_06685); succinate dehydrogenase membrane anchor subunit: sdhD (V6V88_06690).
7. Fumarate <=> (S)-Malate. (S)-Malate <=> Fumarate + H2O (R01082, EC 4.2.1.2). Catalysed by fumarate hydratase, class II: fumC (V6V88_04405).
8. (S)-Malate <=> Oxaloacetate. Reaction R00342 or R00361.

[Reaction sequence 2]
1. Catechol <=> cis,cis-Muconate. Catechol + Oxygen <=> cis,cis-Muconate (R00817, EC 1.13.11.1). Catalysed by catechol 1,2-dioxygenase: catA (V6V88_22410).
2. cis,cis-Muconate <=> (S)-5-Oxo-2,5-dihydrofuran-2-acetate (R06989, EC 5.5.1.1). Catalysed by muconate cycloisomerase: V6V88_22415.
3. (S)-5-Oxo-2,5-dihydrofuran-2-acetate <=> 2-Oxo-2,3-dihydrofuran-5-acetate (R06990, EC 5.3.3.4). Catalysed by muconolactone D-isomerase: catC (V6V88_25285).
4. 2-Oxo-2,3-dihydrofuran-5-acetate <=> 3-Oxoadipate. 2-Oxo-2,3-dihydrofuran-5-acetate + H2O <=> 3-Oxoadipate (R02991, EC 3.1.1.24). Catalysed by 3-oxoadipate enol-lactonase: pcaD (V6V88_25295).

[Reaction sequence 3 (genes listed for only part of it)]
1. L-Aspartate <=> 4-Phospho-L-aspartate. Reaction R00480.
2. 4-Phospho-L-aspartate <=> L-Aspartate 4-semialdehyde. L-Aspartate 4-semialdehyde + Orthophosphate + NADP+ <=> 4-Phospho-L-aspartate + NADPH + H+ (R02291, EC 1.2.1.11). Catalysed by aspartate-semialdehyde dehydrogenase: asd (V6V88_09075).
3. L-Aspartate 4-semialdehyde <=> L-2,4-Diaminobutanoate. L-Glutamate + L-Aspartate 4-semialdehyde <=> 2-Oxoglutarate + L-2,4-Diaminobutanoate (R06977, EC 2.6.1.76). Catalysed by diaminobutyrate-2-oxoglutarate transaminase: ectB (V6V88_08650).
4. L-2,4-Diaminobutanoate <=> N(gamma)-Acetyldiaminobutyrate. L-2,4-Diaminobutanoate + Acetyl-CoA <=> N(gamma)-Acetyldiaminobutyrate + CoA (R06978, EC 2.3.1.178). Catalysed by L-2,4-diaminobutyric acid acetyltransferase: ectA (V6V88_08645).
5. N(gamma)-Acetyldiaminobutyrate <=> Ectoine. Reaction R06979.

[Reaction sequence 4 (genes listed for only part of it)]
1. D-Fructose 6-phosphate + D-Glyceraldehyde 3-phosphate <=> D-Erythrose 4-phosphate + D-Xylulose 5-phosphate. Reaction R01067.
2. D-Erythrose 4-phosphate + D-Fructose 6-phosphate <=> Sedoheptulose 7-phosphate + D-Glyceraldehyde 3-phosphate. Sedoheptulose 7-phosphate + D-Glyceraldehyde 3-phosphate <=> D-Erythrose 4-phosphate + D-Fructose 6-phosphate (R08575, EC 2.2.1.2). Catalysed by transaldolase: tal (V6V88_20550).
3. Sedoheptulose 7-phosphate + D-Glyceraldehyde 3-phosphate <=> D-Ribose 5-phosphate + D-Xylulose 5-phosphate. Reaction R01641.
4. D-Xylulose 5-phosphate <=> D-Ribulose 5-phosphate. D-Ribulose 5-phosphate <=> D-Xylulose 5-phosphate (R01529, EC 5.1.3.1). Catalysed by ribulose-phosphate 3-epimerase: rpe (V6V88_01725).
5. D-Ribulose 5-phosphate <=> D-Ribose 5-phosphate. D-Ribose 5-phosphate <=> D-Ribulose 5-phosphate (R01056, EC 5.3.1.6). Catalysed by ribose 5-phosphate isomerase A: rpiA (V6V88_08290).

[Reaction sequence 5]
1. Nitrate => Nitrite. Nitrite + Acceptor + H2O <=> Nitrate + Reduced acceptor (R00798, EC 1.7.99.-). Catalysed by nitrate reductase / nitrite oxidoreductase, beta subunit: narH (V6V88_14895); nitrate reductase gamma subunit: narI (V6V88_14885); nitrate reductase (cytochrome): napA (V6V88_10295); nitrate reductase (cytochrome), electron transfer subunit: V6V88_10290. Alternatively: Nitrate + Hydroquinone <=> Nitrite + Quinone + H2O (R09497, EC 1.7.5.1). Catalysed by nitrate reductase / nitrite oxidoreductase, beta subunit: narH; nitrate reductase gamma subunit: narI. Alternatively: 2 Ferrocytochrome + Nitrate <=> 2 Ferricytochrome + Nitrite + H2O (R03071, EC 1.9.6.1). Catalysed by nitrate reductase (cytochrome): napA.
2. Nitrite <=> Ammonia. Ammonia + 3 NAD+ + 2 H2O <=> Nitrite + 3 NADH + 3 H+ (R00787, EC 1.7.1.15). Catalysed by nitrite reductase (NADH) large subunit: nirB (V6V88_15770); nitrite reductase (NADH) small subunit: nirD (V6V88_15775).

[Reaction sequence 6 (genes listed for only part of it)]
1. CO2 + D-Ribulose 1,5-bisphosphate <=> 3-Phospho-D-glycerate. Reaction R00024.
2. 3-Phospho-D-glycerate <=> 3-Phospho-D-glyceroyl phosphate. Reaction R01512.
3. 3-Phospho-D-glyceroyl phosphate <=> D-Glyceraldehyde 3-phosphate. D-Glyceraldehyde 3-phosphate + Orthophosphate + NAD+ <=> 3-Phospho-D-glyceroyl phosphate + NADH + H+ (R01061, EC 1.2.1.12). Catalysed by glyceraldehyde 3-phosphate dehydrogenase (phosphorylating): gap (V6V88_20995).
4. D-Glyceraldehyde 3-phosphate <=> Glycerone phosphate (R01015, EC 5.3.1.1). Catalysed by triosephosphate isomerase (TIM): tpiA (V6V88_05510).
5. D-Glyceraldehyde 3-phosphate + Glycerone phosphate <=> D-Fructose 1,6-bisphosphate. D-Fructose 1,6-bisphosphate <=> Glycerone phosphate + D-Glyceraldehyde 3-phosphate (R01068, EC 4.1.2.13). Catalysed by fructose-bisphosphate aldolase, class II: fba (V6V88_20830).
6. D-Fructose 1,6-bisphosphate <=> D-Fructose 6-phosphate. D-Fructose 1,6-bisphosphate + H2O <=> D-Fructose 6-phosphate + Orthophosphate (R00762, EC 3.1.3.11). Catalysed by fructose-1,6-bisphosphatase I: V6V88_07860.
7. D-Fructose 6-phosphate + D-Glyceraldehyde 3-phosphate <=> D-Erythrose 4-phosphate + D-Xylulose 5-phosphate. Reaction R01067.
8. D-Erythrose 4-phosphate + Glycerone phosphate <=> Sedoheptulose 1,7-bisphosphate. Sedoheptulose 1,7-bisphosphate <=> Glycerone phosphate + D-Erythrose 4-phosphate (R01829, EC 4.1.2.13). Catalysed by fructose-bisphosphate aldolase, class II: fba.
9. From the product of step 7: D-Erythrose 4-phosphate + D-Fructose 6-phosphate <=> Sedoheptulose 7-phosphate + D-Glyceraldehyde 3-phosphate. Reaction R08575 (tal), as in step 2 of reaction sequence 4.
10. From the product of step 8: Sedoheptulose 1,7-bisphosphate <=> Sedoheptulose 7-phosphate. Reaction R01845.
11. Sedoheptulose 7-phosphate + D-Glyceraldehyde 3-phosphate <=> D-Ribose 5-phosphate + D-Xylulose 5-phosphate. Reaction R01641.
12. D-Ribose 5-phosphate <=> D-Ribulose 5-phosphate. Reaction R01056 (rpiA), as in step 5 of reaction sequence 4.
13. From the product of step 11: D-Xylulose 5-phosphate <=> D-Ribulose 5-phosphate. Reaction R01529 (rpe), as in step 4 of reaction sequence 4.
14. D-Ribulose 5-phosphate <=> D-Ribulose 1,5-bisphosphate. Reaction R01523.

[Reaction sequence 7 (genes listed for only part of it)]
1. beta-D-Glucose 6-phosphate <=> D-Glucono-1,5-lactone 6-phosphate. Reaction R02736 or R10907.
2. D-Glucono-1,5-lactone 6-phosphate <=> 6-Phospho-D-gluconate. Reaction R02035.
3. 6-Phospho-D-gluconate <=> D-Ribulose 5-phosphate. Reaction R01528 or R10221.
4. D-Ribulose 5-phosphate <=> D-Xylulose 5-phosphate. Reaction R01529 (rpe), as in step 4 of reaction sequence 4.
5. From the product of step 3: D-Ribulose 5-phosphate <=> D-Ribose 5-phosphate. Reaction R01056 (rpiA), as in step 5 of reaction sequence 4.
6. D-Ribose 5-phosphate + D-Xylulose 5-phosphate <=> Sedoheptulose 7-phosphate + D-Glyceraldehyde 3-phosphate. Reaction R01641.
7. Sedoheptulose 7-phosphate + D-Glyceraldehyde 3-phosphate <=> D-Erythrose 4-phosphate + D-Fructose 6-phosphate. Reaction R08575 (tal), as in step 2 of reaction sequence 4.
8. D-Erythrose 4-phosphate + D-Xylulose 5-phosphate <=> D-Fructose 6-phosphate + D-Glyceraldehyde 3-phosphate. Reaction R01067.
9. D-Fructose 6-phosphate <=> alpha-D-Glucose 6-phosphate. alpha-D-Glucose 6-phosphate <=> D-Fructose 6-phosphate (R13199, EC 5.3.1.9). Catalysed by glucose-6-phosphate isomerase: pgi (V6V88_18230), pgi (V6V88_23605).
10. alpha-D-Glucose 6-phosphate <=> beta-D-Glucose 6-phosphate (R02739, EC 5.3.1.9). Catalysed by glucose-6-phosphate isomerase: pgi.

[Reaction sequence 8 (genes listed for only part of it)]
1. Nitrate <=> Nitrite. Reaction R00798 (narH, narI, napA, V6V88_10290), as in step 1 of reaction sequence 5.
* Alternative to step 1: Nitrate => Nitrite. Reaction R03071 (napA), as in step 1 of reaction sequence 5.
2. Nitrite <=> Nitric oxide. Nitric oxide + H2O + Ferricytochrome c <=> Nitrite + Ferrocytochrome c + H+ (R00783, EC 1.7.2.1). Catalysed by nitrite reductase (NO-forming): nirK (V6V88_10070). Alternatively: Nitric oxide + H2O + Oxidized azurin <=> Nitrite + Reduced azurin + H+ (R00785, EC 1.7.2.1). Catalysed by nitrite reductase (NO-forming): nirK.
3. Nitric oxide <=> Nitrous oxide. Reaction R00294.
4. Nitrous oxide <=> Nitrogen. Nitrogen + 2 Ferricytochrome c + H2O <=> Nitrous oxide + 2 Ferrocytochrome c + 2 H+ (R02804, EC 1.7.2.4). Catalysed by nitrous-oxide reductase: nosZ (V6V88_18655).

[Further reactions]
* Acetyl-CoA <=> Malonyl-CoA. ATP + Acetyl-CoA + HCO3- <=> ADP + Orthophosphate + Malonyl-CoA (R00742, EC 6.4.1.2). Catalysed by acetyl-CoA carboxylase, biotin carboxylase subunit: accC (V6V88_02675); acetyl-CoA carboxylase carboxyl transferase subunit beta: accD (V6V88_06210); acetyl-CoA carboxylase biotin carboxyl carrier protein: accB (V6V88_02670).
* 3-Hydroxypropionyl-CoA <=> Propenoyl-CoA. 3-Hydroxypropionyl-CoA <=> Propenoyl-CoA + H2O (R03045, EC 4.2.1.17). Catalysed by 3-hydroxyacyl-CoA dehydrogenase / enoyl-CoA hydratase / 3-hydroxybutyryl-CoA epimerase: V6V88_18365.
* Crotonoyl-CoA <=> (S)-3-Hydroxybutanoyl-CoA. (S)-3-Hydroxybutanoyl-CoA <=> Crotonoyl-CoA + H2O (R03026, EC 4.2.1.17). Catalysed by 3-hydroxyacyl-CoA dehydrogenase / enoyl-CoA hydratase / 3-hydroxybutyryl-CoA epimerase: V6V88_18365.
* (S)-3-Hydroxybutanoyl-CoA <=> Acetoacetyl-CoA. (S)-3-Hydroxybutanoyl-CoA + NAD+ <=> Acetoacetyl-CoA + NADH + H+ (R01975, EC 1.1.1.35). Catalysed by 3-hydroxyacyl-CoA dehydrogenase / enoyl-CoA hydratase / 3-hydroxybutyryl-CoA epimerase: V6V88_18365; 3-hydroxyacyl-CoA dehydrogenase: V6V88_18375.
* Acetoacetyl-CoA <=> Acetyl-CoA. 2 Acetyl-CoA <=> CoA + Acetoacetyl-CoA (R00238, EC 2.3.1.16, 2.3.1.9). Catalysed by acetyl-CoA C-acetyltransferase: V6V88_00485; acetyl-CoA acyltransferase: V6V88_15210.
* Phosphoenolpyruvate <=> Oxaloacetate. Orthophosphate + Oxaloacetate <=> H2O + Phosphoenolpyruvate + CO2 (R00345, EC 4.1.1.31). Catalysed by phosphoenolpyruvate carboxylase: ppc (V6V88_25250).
* Succinate <=> Succinyl-CoA. ATP + Succinate + CoA <=> ADP + Orthophosphate + Succinyl-CoA (R00405, EC 6.2.1.5). Catalysed by succinyl-CoA synthetase alpha subunit: sucD (V6V88_07770); succinyl-CoA synthetase beta subunit: sucC (V6V88_07765).
* Isocitrate <=> cis-Aconitate. Isocitrate <=> cis-Aconitate + H2O (R01900, EC 4.2.1.3). Catalysed by aconitate hydratase 2 / 2-methylisocitrate dehydratase: acnB; aconitate hydratase A / 2-methylisocitrate dehydratase: acnA.
* cis-Aconitate <=> Citrate. Citrate <=> cis-Aconitate + H2O (R01325, EC 4.2.1.3). Catalysed by aconitate hydratase 2 / 2-methylisocitrate dehydratase: acnB; aconitate hydratase A / 2-methylisocitrate dehydratase: acnA.
* Oxaloacetate + Acetyl-CoA <=> Citrate. Citrate + CoA <=> Acetyl-CoA + H2O + Oxaloacetate (R00351, EC 2.3.3.5). Catalysed by 2-methylcitrate synthase: prpC.
* 2-Oxoglutarate <=> L-Glutamate. L-Glutamate + NADP+ + H2O <=> 2-Oxoglutarate + Ammonia + NADPH + H+ (R00248, EC 1.4.1.4). Catalysed by glutamate dehydrogenase (NADP+): gdhA (V6V88_26135).
* 5-Aminopentanoate <=> 5-Oxopentanoate. 5-Aminopentanoate + 2-Oxoglutarate <=> 5-Oxopentanoate + L-Glutamate (R02274, EC 2.6.1.48). Catalysed by 4-aminobutyrate aminotransferase / (S)-3-amino-2-methylpropionate transaminase / 5-aminovalerate transaminase: gabT (V6V88_23160).
* L-2-Aminoadipate 6-semialdehyde <=> L-2-Aminoadipate (R13037). Catalysed by L-aminoadipate-semialdehyde dehydrogenase: V6V88_19485.
* Glycine <=> L-Serine. 5,10-Methylenetetrahydrofolate + Glycine + H2O <=> Tetrahydrofolate + L-Serine (R00945, EC 2.1.2.1). Catalysed by glycine hydroxymethyltransferase: glyA (V6V88_02900).
* D-Glycerate <=> 2-Phospho-D-glycerate. D-Glycerate + ATP <=> 2-Phospho-D-glycerate + ADP (R08572, EC 2.7.1.165). Catalysed by glycerate 2-kinase: V6V88_04165.
* 2-Phospho-D-glycerate <=> Phosphoenolpyruvate. 2-Phospho-D-glycerate <=> Phosphoenolpyruvate + H2O (R00658, EC 4.2.1.11). Catalysed by enolase 1/2/3: eno (V6V88_06600).
* Phenylacetic acid <=> Phenylacetyl-CoA. ATP + Phenylacetic acid + CoA <=> AMP + Diphosphate + Phenylacetyl-CoA (R02539, EC 6.2.1.30). Catalysed by phenylacetate-CoA ligase: paaK (V6V88_07315).
* Phenylacetyl-CoA <=> 2-(1,2-Epoxy-1,2-dihydrophenyl)acetyl-CoA. Phenylacetyl-CoA + Oxygen + NADPH + H+ <=> 2-(1,2-Epoxy-1,2-dihydrophenyl)acetyl-CoA + H2O + NADP+ (R09838, EC 1.14.13.149). Catalysed by ring-1,2-phenylacetyl-CoA epoxidase subunit PaaA: paaA (V6V88_07275); ring-1,2-phenylacetyl-CoA epoxidase subunit PaaB: paaB (V6V88_07280); ring-1,2-phenylacetyl-CoA epoxidase subunit PaaC: paaC (V6V88_07285); ring-1,2-phenylacetyl-CoA epoxidase subunit PaaD: paaD (V6V88_07290); ring-1,2-phenylacetyl-CoA epoxidase subunit PaaE: paaE (V6V88_07295).
* 2-(1,2-Epoxy-1,2-dihydrophenyl)acetyl-CoA <=> 2-Oxepin-2(3H)-ylideneacetyl-CoA (R09837, EC 5.3.3.18). Catalysed by 2-(1,2-epoxy-1,2-dihydrophenyl)acetyl-CoA isomerase: paaG (V6V88_04325), paaG (V6V88_07305).
* 3-Oxo-5,6-dehydrosuberyl-CoA <=> 5-Carboxy-2-pentenoyl-CoA. 3-Oxo-5,6-dehydrosuberyl-CoA + CoA <=> 5-Carboxy-2-pentenoyl-CoA + Acetyl-CoA (R09839, EC 2.3.1.223). Catalysed by 2-(1,2-epoxy-1,2-dihydrophenyl)acetyl-CoA isomerase: paaG.
* 5-Carboxy-2-pentenoyl-CoA <=> (3S)-3-Hydroxyadipyl-CoA. 5-Carboxy-2-pentenoyl-CoA + H2O <=> (3S)-3-Hydroxyadipyl-CoA (R06942, EC 4.2.1.17). Catalysed by 3-hydroxyacyl-CoA dehydrogenase / enoyl-CoA hydratase / 3-hydroxybutyryl-CoA epimerase: V6V88_18365.
* (3S)-3-Hydroxyadipyl-CoA <=> 3-Oxoadipyl-CoA. (3S)-3-Hydroxyadipyl-CoA + NAD+ <=> 3-Oxoadipyl-CoA + NADH + H+ (R06941, EC 1.1.1.35). Catalysed by 3-hydroxyacyl-CoA dehydrogenase / enoyl-CoA hydratase / 3-hydroxybutyryl-CoA epimerase: V6V88_18365.
* 3-Oxoadipyl-CoA <=> Succinyl-CoA. Succinyl-CoA + Acetyl-CoA <=> CoA + 3-Oxoadipyl-CoA (R00829, EC 2.3.1.16, 2.3.1.174). Catalysed by acetyl-CoA acyltransferase: V6V88_15210; 3-oxoadipyl-CoA thiolase: pcaF (V6V88_16570).
* Acetyl phosphate <=> Acetyl-CoA. Acetyl-CoA + Orthophosphate <=> CoA + Acetyl phosphate (R00230, EC 2.3.1.8). Catalysed by phosphate acetyltransferase: V6V88_11815.
* 10-Formyltetrahydrofolate <=> 5,10-Methenyltetrahydrofolate. 5,10-Methenyltetrahydrofolate + H2O <=> 10-Formyltetrahydrofolate + H+ (R01655, EC 3.5.4.9). Catalysed by methylenetetrahydrofolate dehydrogenase (NADP+) / methenyltetrahydrofolate cyclohydrolase: folD (V6V88_10995).
* 5,10-Methenyltetrahydrofolate <=> 5,10-Methylenetetrahydrofolate. 5,10-Methylenetetrahydrofolate + NADP+ <=> 5,10-Methenyltetrahydrofolate + NADPH (R01220, EC 1.5.1.5). Catalysed by methylenetetrahydrofolate dehydrogenase (NADP+) / methenyltetrahydrofolate cyclohydrolase: folD.
* 5,10-Methylenetetrahydrofolate <=> 5-Methyltetrahydrofolate. 5-Methyltetrahydrofolate + NAD+ <=> 5,10-Methylenetetrahydrofolate + NADH + H+ (R07168, EC 1.5.1.54). Catalysed by methylenetetrahydrofolate reductase (NADH): metF (V6V88_26395).
* D-Galactonate <=> 2-Dehydro-3-deoxy-D-galactonate. D-Galactonate <=> 2-Dehydro-3-deoxy-D-galactonate + H2O (R03033, EC 4.2.1.6). Catalysed by galactonate dehydratase: dgoD (V6V88_24590).
* Sulfate <=> Adenylyl sulfate. ATP + Sulfate <=> Diphosphate + Adenylyl sulfate (R00529, EC 2.7.7.4). Catalysed by sulfate adenylyltransferase subunit 2: cysD (V6V88_07215).
* 3'-Phosphoadenylyl sulfate <=> Sulfite. Thioredoxin + 3'-Phosphoadenylyl sulfate <=> Thioredoxin disulfide + Sulfite + Adenosine 3',5'-bisphosphate (R02021, EC 1.8.4.8). Catalysed by phosphoadenosine phosphosulfate reductase: V6V88_07210.
* 3-(Methylthio)propanoyl-CoA <=> 3-(Methylthio)acryloyl-CoA. 3-(Methylthio)propanoyl-CoA + Acceptor <=> 3-(Methylthio)acryloyl-CoA + Reduced acceptor (R11130, EC 1.3.99.41). Catalysed by 3-(methylsulfanyl)propanoyl-CoA dehydrogenase: V6V88_10035.
* Acetaldehyde <=> Acetate. Acetaldehyde + NAD+ + H2O <=> Acetate + NADH + H+ (R00710, EC 1.2.1.3). Catalysed by aldehyde dehydrogenase (NAD+): V6V88_24065.
* Acetaldehyde <=> Acetate. Acetaldehyde + NADP+ + H2O <=> Acetate + NADPH + H+ (R00711, EC 1.2.1.-). Catalysed by aldehyde dehydrogenase: adh (V6V88_01690).
* Glycolate <=> Glyoxylate. Glycolate + Oxygen <=> Glyoxylate + Hydrogen peroxide (R00475, EC 1.1.3.15). Catalysed by glycolate dehydrogenase FAD-binding subunit: glcE (V6V88_07900); glycolate dehydrogenase iron-sulfur subunit: glcF (V6V88_07905).
* Glycolate <=> Glyoxylate. Glycolate + Acceptor <=> Glyoxylate + Reduced acceptor (R00476, EC 1.1.99.14). Catalysed by glycolate dehydrogenase FAD-binding subunit: glcE; glycolate dehydrogenase iron-sulfur subunit: glcF.
* Fumarate + Acetoacetate <=> 4-Fumarylacetoacetate. Acetoacetate + Fumarate <=> 4-Fumarylacetoacetate + H2O (R01364, EC 3.7.1.2). Catalysed by fumarylacetoacetase: fahA (V6V88_23530).
* Pyruvate <=> Phosphoenolpyruvate. ATP + Pyruvate <=> ADP + Phosphoenolpyruvate (R00200, EC 2.7.1.40). Catalysed by pyruvate kinase: pyk (V6V88_04170).
* Phosphonoacetaldehyde <=> Acetaldehyde. Phosphonoacetaldehyde + H2O <=> Acetaldehyde + Orthophosphate (R00747, EC 3.11.1.1). Catalysed by phosphonoacetaldehyde hydrolase: phnX (V6V88_07525).
* Pyruvate <=> Acetyl-CoA. Pyruvate + CoA + NAD+ <=> Acetyl-CoA + CO2 + NADH + H+ (R00209, EC 1.2.1.104). Catalysed by pyruvate dehydrogenase E1 component: mdeB (V6V88_06750), aceE (V6V88_11010); pyruvate dehydrogenase E2 component (dihydrolipoyllysine-residue acetyltransferase): V6V88_25190.

The pathway described above: Microbial metabolism in diverse environments - Achromobacter sp. E1
KEGG pathway achm01120
Class: Pathway map
